28188.26 (emmamglass/PATHGENN): Aminobenzoate degradation
Organism: Capnocytophaga canimorsus
3 reactions and 2 genes.
The model file names no subsystems; reactions are grouped by the subsystem or pathway that their identifiers have in BiGG, VMH, KEGG or MetaCyc, so a group may be only a fragment of its pathway.
The model names genes by KEGG entries, such as lagg:B0E33_10030. These are probably homologs, not this organism's own genes.

reaction | equation | compartment | EC | gene rule | PMID
rxn03869_c: Acylamide aminohydrolase | Benzamide + H2O -> Benzoate + NH3 | cytosol | 3.5.1.4 | lagg:B0E33_10030 | -
rxn03969_c: vanillin:NAD oxidoreductase | Vanillin + H2O + NAD <-> Vanillate + NADH + 2 H+ | cytosol | 1.2.1.67 | phr:C6569_00880 | -
rxn03592_c: rxn03592 | NH3 + Protocatechuate -> O2 + 3 H+ + ABEE | cytosol | 1.14.12.- | - | -

Genes: lagg:B0E33_10030, phr:C6569_00880